AGORA 1.03 Prevotella nanceiensis DSM 19126: Peptide metabolism
Organism: Prevotella nanceiensis DSM 19126
18 reactions and 4 genes.

reaction | equation | compartment | EC | gene rule | PMID
ALAASP1c: Hydrolysis of L-alanyl-L-aspartate | L-alanyl-L-aspartate + H2O <-> L-alanine + L-aspartate(1-) | cytosol | - | (g.29667.CDS.1054 or g.29667.CDS.1841) or (g.29667.CDS.263 or g.29667.CDS.1453) | -
ALAGLN1c: Hydrolysis of L-alanyl-L-glutamine | L-alanyl-L-glutamine + H2O <-> L-alanine + L-glutamine | cytosol | - | (g.29667.CDS.1054 or g.29667.CDS.1841) or (g.29667.CDS.263 or g.29667.CDS.1453) | -
ALAGLU1c: Hydrolysis of L-alanyl-L-glutamate | L-alanyl-L-glutamate + H2O <-> L-alanine + L-glutamate(1-) | cytosol | - | (g.29667.CDS.1054 or g.29667.CDS.1841) or (g.29667.CDS.263 or g.29667.CDS.1453) | -
ALAGLY1c: Hydrolysis of L-alanylglycine | L-alanylglycine + H2O <-> L-alanine + Glycine | cytosol | - | (g.29667.CDS.1054 or g.29667.CDS.1841) or (g.29667.CDS.263 or g.29667.CDS.1453) | -
ALAHIS1c: Hydrolysis of L-alanyl-L-histidine | L-alanyl-L-histidine + H2O <-> L-alanine + L-histidine | cytosol | - | (g.29667.CDS.1841 or g.29667.CDS.1054) or (g.29667.CDS.263 or g.29667.CDS.1453) | -
ALALEU1c: Hydrolysis of L-alanyl-L-leucine | L-alanyl-L-leucine + H2O <-> L-alanine + L-leucine | cytosol | - | (g.29667.CDS.1841 or g.29667.CDS.1054) or (g.29667.CDS.1453 or g.29667.CDS.263) | -
ALATHR1c: Hydrolysis of L-alanyl-L-threonine | L-alanyl-L-threonine + H2O <-> L-alanine + L-threonine | cytosol | - | (g.29667.CDS.1054 or g.29667.CDS.1841) or (g.29667.CDS.263 or g.29667.CDS.1453) | -
METALA1c: Hydrolysis of L-methionyl-L-alanine | H2O + L-methionyl-L-alanine <-> L-alanine + L-methionine | cytosol | - | (g.29667.CDS.1054 or g.29667.CDS.1841) or (g.29667.CDS.1453 or g.29667.CDS.263) | -
GLYMET1c: Hydrolysis of Glycyl-L-methionine | Glycyl-L-methionine + H2O <-> Glycine + L-methionine | cytosol | - | (g.29667.CDS.1054 or g.29667.CDS.1841) or (g.29667.CDS.263 or g.29667.CDS.1453) | -
GLYASN1c: Hydrolysis of Glycyl-L-asparagine | Glycyl-L-asparagine + H2O <-> L-asparagine + Glycine | cytosol | - | (g.29667.CDS.1841 or g.29667.CDS.1054) or (g.29667.CDS.1453 or g.29667.CDS.263) | -
GLYASP1c: Hydrolysis of Glycyl-L-aspartate | Glycyl-L-aspartate + H2O <-> L-aspartate(1-) + Glycine | cytosol | - | (g.29667.CDS.1841 or g.29667.CDS.1054) or (g.29667.CDS.1453 or g.29667.CDS.263) | -
GLYGLN1c: Hydrolysis of Glycyl-L-glutamine | Glycyl-L-glutamine + H2O <-> L-glutamine + Glycine | cytosol | - | (g.29667.CDS.1841 or g.29667.CDS.1054) or (g.29667.CDS.1453 or g.29667.CDS.263) | -
GLYGLU1c: Hydrolysis of Glycyl-L-glutamate | Glycyl-L-glutamate + H2O <-> L-glutamate(1-) + Glycine | cytosol | - | (g.29667.CDS.1841 or g.29667.CDS.1054) or (g.29667.CDS.263 or g.29667.CDS.1453) | -
GLYLEUHYDROc: Hydrolysis of Glycylleucine | Glycylleucine + H2O <-> Glycine + L-leucine | cytosol | 3.4.11.2 | (g.29667.CDS.1841 or g.29667.CDS.1054) or (g.29667.CDS.1453 or g.29667.CDS.263) | -
GLYPHEHYc: Hydrolysis of Glycylphenylalanine | Glycylphenylalanine + H2O <-> Glycine + L-phenylalanine | cytosol | 3.4.11.2, 3.4.13 | (g.29667.CDS.1054 or g.29667.CDS.1841) or (g.29667.CDS.1453 or g.29667.CDS.263) | -
GLYPROPRO1c: Hydrolysis of Prolylglycine | Glycylproline + H2O <-> Glycine + L-proline | cytosol | 3.4.13.18 | (g.29667.CDS.1054 or g.29667.CDS.1841) or (g.29667.CDS.263 or g.29667.CDS.1453) | -
GLYTYR1c: Hydrolysis of Glycyl-L-tyrosine | Glycyl-L-tyrosine + H2O <-> Glycine + L-tyrosine | cytosol | - | (g.29667.CDS.1841 or g.29667.CDS.1054) or (g.29667.CDS.1453 or g.29667.CDS.263) | -
AMPTASEGC: Gly-Cys aminopeptidase | Gly-Cys + H2O -> L-cysteine + Glycine | cytosol | - | (g.29667.CDS.1054 or g.29667.CDS.1841) or (g.29667.CDS.263 or g.29667.CDS.1453) | -

Genes: g.29667.CDS.1054, g.29667.CDS.1841, g.29667.CDS.263, g.29667.CDS.1453